KBase model GCF_001483865.1: Citrate cycle (TCA cycle)
Organism: Roseateles depolymerans
11 reactions and 14 genes.
The model file names no subsystems; reactions are grouped by the subsystem or pathway that their identifiers have in BiGG, VMH, KEGG or MetaCyc, so a group may be only a fragment of its pathway.

1. (S)-malate:NAD+ oxidoreductase, EC 1.1.1.299, 1.1.1.37
   NAD + L-Malate <-> NADH + Oxaloacetate + H+  (cytosol)
   Genes: RD2015_RS13750

2. acetyl-CoA:oxaloacetate C-acetyltransferase (thioester-hydrolysing), EC 2.3.3.1, 2.3.3.16, 2.3.3.3
   H2O + Acetyl-CoA + Oxaloacetate -> CoA + H+ + Citrate  (cytosol)
   Genes: RD2015_RS13715

3. citrate hydro-lyase (cis-aconitate-forming), EC 4.2.1.3, 4.2.1.4
   Citrate <-> H2O + cis-Aconitate  (cytosol)
   Genes: RD2015_RS13775 or (RD2015_RS13775 and RD2015_RS09175)

4. isocitrate hydro-lyase (cis-aconitate-forming), EC 4.2.1.3
   Isocitrate <-> H2O + cis-Aconitate  (cytosol)
   Genes: RD2015_RS13775 or (RD2015_RS13775 and RD2015_RS09175)

5. Succinate:CoA ligase (ADP-forming), EC 6.2.1.5
   ATP + CoA + Succinate <-> ADP + Phosphate + Succinyl-CoA  (cytosol)
   Genes: RD2015_RS23490 and RD2015_RS23485

6. succinyl-CoA:enzyme N6-(dihydrolipoyl)lysine S-succinyltransferase, EC 2.3.1.61
   Succinyl-CoA + Dihydrolipoamide <-> CoA + S-Succinyldihydrolipoamide  (cytosol)
   Genes: RD2015_RS07325

7. 3-Carboxy-1-hydroxypropyl-ThPP:lipoamde, EC 1.2.4.2
   Lipoamide + 3-Carboxy-1-hydroxypropyl-ThPP <-> TPP + S-Succinyldihydrolipoamide  (cytosol)
   Genes: RD2015_RS07295 and RD2015_RS03850 and RD2015_RS07320

8. 2-Oxoglutarate:Thiamin diphosphate 2-oxidoreductase(decarboxylating, EC 1.2.4.2
   2-Oxoglutarate + TPP + H+ -> CO2 + 3-Carboxy-1-hydroxypropyl-ThPP  (cytosol)
   Genes: RD2015_RS07295 and RD2015_RS07320 and RD2015_RS03850

9. (S)-malate hydro-lyase (fumarate-forming), EC 4.2.1.2
   L-Malate <-> H2O + Fumarate  (cytosol)
   Genes: RD2015_RS09875 or (RD2015_RS03390 and RD2015_RS04440)

10. Isocitrate:NADP+ oxidoreductase (decarboxylating), EC 1.1.1.42
   NADP + Isocitrate <-> NADPH + H+ + Oxalosuccinate  (cytosol)
   Genes: RD2015_RS16375

11. oxalosuccinate carboxy-lyase (2-oxoglutarate-forming), EC 1.1.1.42, 4.1.1.-
   H+ + Oxalosuccinate -> CO2 + 2-Oxoglutarate  (cytosol)
   Genes: RD2015_RS16375